One subsystem of AGORA2 Helicobacter pylori NQ315, a genome-scale metabolic model of Helicobacter pylori NQ315, version 2.01: 12 reactions and 16 genes.
Reactions are grouped by the subsystem they have in other AGORA2 strains.

reaction | equation | compartment | EC | gene rule | PMID
Lysine biosynthesis AAA pathway 2/AcetylCoA to Lysine | N2-Acetyl-L-aminoadipyl-delta-phosphate + NADPH => N2-Acetyl-L-aminoadipate semialdehyde + NADP+ + phosphate | cytoplasm | - | HPNQ315_RS02180 or WP_000861050.1 | -
N2-(D-1-carboxylethyl)-L-lysine:NADP+ oxidoreductase (L-lysine-forming) | H2O + Lysopine + NADP+ <=> H+ + L-lysine + NADPH + Pyruvate | cytoplasm | - | HPNQ315_RS07490 or WP_000404547.1 | -
lysine decarboxylase | H+ + L-lysine => 1,5-Diaminopentane + CO2 | cytoplasm | 4.1.1.18 | HPNQ315_RS03865 or WP_001158606.1 | -
4-hydroxy-tetrahydrodipicolinate synthase | L-Aspartate 4-semialdehyde + Pyruvate <=> 4-hydroxy-tetrahydrodipicolinate + H2O + H+ | cytoplasm | - | 981212.3.783.peg | -
4-hydroxy-tetrahydrodipicolinate reductase | 4-hydroxy-tetrahydrodipicolinate + H+ + NADH <=> H2O + NAD+ + 2,3,4,5-Tetrahydrodipicolinate | cytoplasm | - | 981212.3.995.peg | -
tetrahydrodipicolinate succinylase | H2O + Succinyl-CoA + 2,3,4,5-Tetrahydrodipicolinate => CoA + N-Succinyl-2-L-amino-6-oxoheptanedioate | cytoplasm | 2.3.1.117 | 981212.3.1341.peg | -
succinyldiaminopimelate transaminase | 2-Oxoglutarate + N-Succinyl-LL-2,6-diaminoheptanedioate <=> L-glutamate + N-Succinyl-2-L-amino-6-oxoheptanedioate | cytoplasm | 2.6.1.17 | 981212.3.1339_9.peg | -
N6-(L-1,3-Dicarboxypropyl)-L-lysine:NAD+ oxidoreductase | H2O + NAD+ + L-saccharopinate(1-) <=> L-allysine + L-glutamate + H+ + NADH | cytoplasm | - | WP_025447152.1 | -
N-acetyl-L,L-diaminopimelate deacetylase | H2O + N6-Acetyl-LL-2,6-diaminoheptanedioate <=> LL-2,6-Diaminoheptanedioate + Acetate | cytoplasm | 3.5.1.47 | 981212.3.1277_17.peg | -
diaminopimelate epimerase | LL-2,6-Diaminoheptanedioate <=> meso-2,6-Diaminoheptanedioate | cytoplasm | 5.1.1.7 | WP_000232439.1 or HPNQ315_RS06670 | -
diaminopimelate decarboxylase | meso-2,6-Diaminoheptanedioate + H+ => CO2 + L-lysine | cytoplasm | 4.1.1.20 | 981212.3.787_21.peg | -
succinyl-diaminopimelate desuccinylase | H2O + N-Succinyl-LL-2,6-diaminoheptanedioate => LL-2,6-Diaminoheptanedioate + Succinate | cytoplasm | 3.5.1.18 | 981212.3.666.peg | -

Subsystem: Lysine metabolism